A KEGG organism pathway
Organism: Periweissella cryptocerci (Prokaryotes > Bacteria > Bacilli > Periweissella)
Genes are placed on KEGG's reference pathway by orthology. The organism may not use every step.
Only part of this genome's gene assignments is listed here.

## Reactions
* Pyruvate => (S)-2-Acetolactate. (S)-2-Acetolactate + CO2 <=> 2 Pyruvate (R00226, EC 2.2.1.6). Catalysed by acetolactate synthase I/II/III large subunit: alsS (EQG49_06685).
* 3-Methyl-2-oxobutanoic acid <=> L-Valine. L-Valine + 2-Oxoglutarate <=> 3-Methyl-2-oxobutanoic acid + L-Glutamate (R01214, EC 2.6.1.42). Catalysed by branched-chain amino acid aminotransferase: EQG49_08060.
* 2-Oxobutanoate => (S)-2-Aceto-2-hydroxybutanoate. Pyruvate + 2-Oxobutanoate <=> (S)-2-Aceto-2-hydroxybutanoate + CO2 (R08648, EC 2.2.1.6). Catalysed by acetolactate synthase I/II/III large subunit: alsS.
* (S)-3-Methyl-2-oxopentanoic acid <=> L-Isoleucine. L-Isoleucine + 2-Oxoglutarate <=> (S)-3-Methyl-2-oxopentanoic acid + L-Glutamate (R02199, EC 2.6.1.42). Catalysed by branched-chain amino acid aminotransferase: EQG49_08060.
* L-Aspartate => 4-Phospho-L-aspartate. ATP + L-Aspartate <=> ADP + 4-Phospho-L-aspartate (R00480, EC 2.7.2.4). Catalysed by aspartate kinase: EQG49_04595, EQG49_11590.
* 4-Phospho-L-aspartate => L-Aspartate 4-semialdehyde. L-Aspartate 4-semialdehyde + Orthophosphate + NADP+ <=> 4-Phospho-L-aspartate + NADPH + H+ (R02291, EC 1.2.1.11). Catalysed by aspartate-semialdehyde dehydrogenase: EQG49_11630.
* 2-Oxoglutarate => Succinyl-CoA. 2-Oxoglutarate + CoA + NAD+ <=> Succinyl-CoA + CO2 + NADH + H+ (R08549, EC 1.2.1.105). Catalysed by dihydrolipoyl dehydrogenase: lpdA (EQG49_12050).
* 2-Oxoadipate => Glutaryl-CoA. 2-Oxoadipate + CoA + NAD+ <=> Glutaryl-CoA + CO2 + NADH + H+ (R01933, EC 1.2.1.-). Catalysed by dihydrolipoyl dehydrogenase: lpdA.
* Pyruvate => Acetyl-CoA. Pyruvate + CoA + NAD+ <=> Acetyl-CoA + CO2 + NADH + H+ (R00209, EC 1.2.1.104). Catalysed by pyruvate dehydrogenase E1 component subunit alpha: pdhA (EQG49_12035); pyruvate dehydrogenase E1 component subunit beta: EQG49_12040; dihydrolipoyl dehydrogenase: lpdA; pyruvate dehydrogenase E2 component (dihydrolipoyllysine-residue acetyltransferase): EQG49_12045.
* (S)-2-Acetolactate => (R)-Acetoin. (S)-2-Acetolactate <=> (R)-Acetoin + CO2 (R02948, EC 4.1.1.5). Catalysed by acetolactate decarboxylase: budA (EQG49_06690).
* 3-Methyl-2-oxobutanoic acid => 2-Methylpropanoyl-CoA. 3-Methyl-2-oxobutanoic acid + CoA + NAD+ <=> 2-Methylpropanoyl-CoA + CO2 + NADH + H+ (R01210, EC 1.2.1.25). Catalysed by dihydrolipoyl dehydrogenase: lpdA.
* 2-Oxobutanoate <=> (S)-2-Aminobutanoate. (S)-2-Aminobutanoate + 2-Oxoglutarate <=> 2-Oxobutanoate + L-Glutamate (R10991, EC 2.6.1.42). Catalysed by branched-chain amino acid aminotransferase: EQG49_08060.
* (S)-3-Methyl-2-oxopentanoic acid => (S)-2-Methylbutanoyl-CoA. (S)-3-Methyl-2-oxopentanoic acid + CoA + NAD+ <=> (S)-2-Methylbutanoyl-CoA + CO2 + NADH + H+ (R03171, EC 1.2.1.25). Catalysed by dihydrolipoyl dehydrogenase: lpdA.
* 4-Methyl-2-oxopentanoate <=> L-Leucine. L-Leucine + 2-Oxoglutarate <=> 4-Methyl-2-oxopentanoate + L-Glutamate (R01090, EC 2.6.1.42). Catalysed by branched-chain amino acid aminotransferase: EQG49_08060.
* 4-Methyl-2-oxopentanoate => 3-Methylbutanoyl-CoA. 4-Methyl-2-oxopentanoate + CoA + NAD+ <=> 3-Methylbutanoyl-CoA + CO2 + NADH + H+ (R01651, EC 1.2.1.25). Catalysed by dihydrolipoyl dehydrogenase: lpdA.
* Links 2-Oxo-5-methylthiopentanoic acid and Homomethionine. 2-Oxo-5-methylthiopentanoic acid + L-Amino acid <=> Homomethionine + 2-Oxo acid (R08622, EC 2.6.1.-). Catalysed by branched-chain amino acid aminotransferase: EQG49_08060.
* Links 2-Oxo-6-methylthiohexanoic acid and Dihomomethionine. 2-Oxo-6-methylthiohexanoic acid + L-Amino acid <=> Dihomomethionine + 2-Oxo acid (R08626, EC 2.6.1.-). Catalysed by branched-chain amino acid aminotransferase: EQG49_08060.

This pathway is 2-Oxocarboxylic acid metabolism - Periweissella cryptocerci.
KEGG pathway wei01210
Class: Pathway map

2-Oxocarboxylic acids, also called 2-oxo acids and alpha-keto acids, are the most elementary set of metabolites that includes pyruvate (2-oxopropanoate), 2-oxobutanoate, oxaloacetate (2-oxosuccinate) and 2-oxoglutarate. This diagram illustrates the architecture of chain extension and modification reaction modules for 2-oxocarboxylic acids. The chain extension module RM001 is a tricarboxylic pathway where acetyl-CoA derived carbon is used to extend the chain length by one. The chain modification modules RM002 (including RM032) and RM033, together with a reductive amination step (RC00006 or RC00036), generate basic and branched-chain amino acids, respectively. The modification module RM030 is used in the biosynthesis of glucosinolates, a class of plant secondary metabolites, for conversion to oxime followed by addition of thio-glucose moiety. Furthermore, the chain extension from 2-oxoadipate to 2-oxosuberate is followed by coenzyme B biosynthesis in methonogenic archaea.

## Modules complete in this genome
* Pyruvate oxidation, pyruvate => acetyl-CoA (M00307)

## Related pathways
* Citrate cycle (TCA cycle); Arginine biosynthesis; Alanine, aspartate and glutamate metabolism; Glycine, serine and threonine metabolism; Cysteine and methionine metabolism; Valine, leucine and isoleucine biosynthesis; Lysine biosynthesis; Lysine degradation; Pyruvate metabolism; Propanoate metabolism; Methane metabolism
